Anaplerotic Reactions in Limosilactobacillus reuteri
Subsystem of Lreu_LTH2584 (Lactobacillus_reuteri_MM41A_GEM), a genome-scale metabolic model of Limosilactobacillus reuteri. It holds 3 reactions and 7 genes.
The model file names no subsystems; reactions are grouped by the subsystem or pathway that their identifiers have in BiGG, VMH, KEGG or MetaCyc, so a group may be only a fragment of its pathway.

- H2O + Diphosphate => H+ + 2 Phosphate in the cytosol. Inorganic diphosphatase (EC 3.6.1.1), encoded by LR3_RS10000 or (LR3_RS01995 or b2744_missing or b4226_missing).
- H2O + Inorganic triphosphate => H+ + Phosphate + Diphosphate in the cytosol. Inorganic triphosphatase (EC 3.6.1.25), encoded by (LR3_RS01995 or b2744_missing) or (lp_0841_missing or LR3_RS01995 or LR3_RS08785).
- ATP + Oxaloacetate => ADP + CO2 + Phosphoenolpyruvate in the cytosol. phosphoenolpyruvate carboxykinase (EC 4.1.1.49), encoded by LR3_RS00930.